One subsystem of AGORA2 Staphylococcus aureus subsp aureus 55 2053, a genome-scale metabolic model of Staphylococcus aureus subsp aureus 55 2053, version 2.01: 10 reactions and 4 genes.

reaction | equation | compartment | EC | gene rule | PMID
DCMP Deaminase | dCMP + H2O + H+ <-> dUMP + Ammonium | cytosol | 3.5.4.12 | SAAG_RS07795 | -
5-Nucleotidase (dUMP) | dUMP + H2O -> Deoxyuridine + phosphate | cytosol | 3.1.3.5, 3.1.3.89 | SAAG_RS00125 | -
5-Nucleotidase (UMP) | H2O + UMP -> phosphate + Uridine | cytosol | 3.1.3.5 | SAAG_RS00125 | -
Pyrimidine-Nucleoside Phosphorylase (Uracil) | phosphate + Uridine <-> alpha-D-Ribose 1-phosphate + uracil | cytosol | 2.4.2.2, 2.4.2.3 | SAAG_RS10820 | -
pyrimidine nucleoside phosphorylase cytosine | cytosine + alpha-D-Ribose 1-phosphate <-> Cytidine + phosphate | cytosol | 2.4.2.2 | SAAG_RS10820 | -
Cytidine Deaminase | Cytidine + H2O + H+ -> Ammonium + Uridine | cytosol | 3.5.4.5 | SAAG_RS07695 | -
5-Nucleotidase (dCMP) | dCMP + H2O -> Deoxycytidine + phosphate | cytosol | 3.1.3.5, 3.1.3.89 | SAAG_RS00125 | -
Deoxycytidine Deaminase | Deoxycytidine + H2O + H+ -> Deoxyuridine + Ammonium | cytosol | 3.5.4.5 | SAAG_RS07695 | -
5-Nucleotidase (CMP) | CMP + H2O -> Cytidine + phosphate | cytosol | 3.1.3.5, 3.1.3.91 | SAAG_RS00125 | -
5-Nucleotidase (dTMP) | dTMP + H2O -> phosphate + Thymidine | cytosol | 3.1.3.35, 3.1.3.5, 3.1.3.89 | SAAG_RS00125 | -

Genes: SAAG_RS07695, SAAG_RS07795, SAAG_RS00125, SAAG_RS10820

Subsystem: Pyrimidine catabolism